One subsystem of AGORA 1.03 Brevundimonas diminuta 470-4, a genome-scale metabolic model of Brevundimonas diminuta 470-4: 129 reactions and 15 genes.

- 14-methyl-hexa-decanoyl-ACP + CoA ⇌ acyl carrier protein + fa12coa,Anteiso-C17:0 CoA Anteisoheptadecanoyl-CoA in the cytosol. 14-methyl-hexa-decanoyl-ACP[acyl-carrier-protein] transferase, encoded by g.29103.CDS.1675.
- 2-methylbutanoyl-CoA(4-) + acyl carrier protein ⇌ 2-methylbutanoyl-ACP,2-methylbutyryl-ACP + CoA in the cytosol. 2-methylbutanoyl-CoA[acyl-carrier-protein] transferase, encoded by g.29103.CDS.1675.
- 12-methyl-tetra-decanoyl-ACP + CoA ⇌ acyl carrier protein + fa4coa,Anteiso-C15:0 CoA Anteisopentadecanoyl-CoA in the cytosol. 12-methyl-tetra-decanoyl-ACP[acyl-carrier-protein] transferase, encoded by g.29103.CDS.1675.
- acyl carrier protein + isobutyryl-CoA(4-) ⇌ 2-methylpropionyl-ACP,isobutyryl-ACP + CoA in the cytosol. 2-methylpropionyl-CoA[acyl-carrier-protein] transferase, encoded by g.29103.CDS.1675.
- 14-methyl-pentadecanoyl-ACP + CoA ⇌ acyl carrier protein + fa6coa,Iso-C16:0 CoA Isohexadecanoyl-CoA in the cytosol. 14-methyl-pentadecanoyl-ACP[acyl-carrier-protein] transferase, encoded by g.29103.CDS.1675.
- 15-methyl-hexa-decanoyl-ACP + CoA ⇌ acyl carrier protein + fa11coa, Iso-C17:0 CoA Isoheptadecanoyl-CoA in the cytosol. 15-methyl-hexa-decanoyl-ACP[acyl-carrier-protein] transferase, encoded by g.29103.CDS.1675.
- 13-methyl-tetra-decanoyl-ACP + CoA ⇌ acyl carrier protein + fa3coa,Iso-C15:0 CoA Isopentadecanoyl-CoA in the cytosol. 13-methyl-tetra-decanoyl-ACP[acyl-carrier-protein] transferase, encoded by g.29103.CDS.1675.
- 12-methyl-tridecanoyl-ACP + CoA ⇌ acyl carrier protein + fa1coa,Iso-C14:0 CoA Isotetradecanoyl-CoA in the cytosol. 12-methyl-tridecanoyl-ACP[acyl-carrier-protein] transferase, encoded by g.29103.CDS.1675.
- acyl carrier protein + Isovaleryl-CoA ⇌ 3-methylbutanoyl-ACP,isovaleryl-ACP + CoA in the cytosol. 3-methylbutanoyl-CoA[acyl-carrier-protein] transferase, encoded by g.29103.CDS.1675.
- CoA + Palmitoyl-ACP (n-C16:0ACP) ⇌ acyl carrier protein + Palmitoyl-CoA (n-C16:0CoA) in the cytosol. hexadecanoyl-ACP[acyl-carrier-protein] transferase, encoded by g.29103.CDS.1675.
- CoA + Octadecanoyl-ACP (n-C18:0ACP) ⇌ acyl carrier protein + Stearoyl-CoA (n-C18:0CoA) in the cytosol. stearyl-ACP[acyl-carrier-protein] transferase, encoded by g.29103.CDS.1675.
- CoA + Myristoyl-ACP (n-C14:0ACP) ⇌ acyl carrier protein + Tetradecanoyl-CoA (n-C14:0CoA) in the cytosol. tetradecanoyl-ACP[acyl-carrier-protein] transferase, encoded by g.29103.CDS.1675.
- 1-tetradecanoyl-sn-glycerol 3-phosphate + Tetradecanoyl-CoA (n-C14:0CoA) → CoA + 1,2-ditetradecanoyl-sn-glycerol 3-phosphate in the cytosol. myristoyl-1-acylglycerol-3-phosphate O-acyltransferase, encoded by g.29103.CDS.1844.
- CTP + H+ + 1,2-ditetradecanoyl-sn-glycerol 3-phosphate → CDP-1,2-ditetradecanoylglycerol + Diphosphate in the cytosol. CDP-diacylglycerol synthetase (n-C14:0) (EC 2.7.7.41), encoded by g.29103.CDS.1504.
- CDP-1,2-ditetradecanoylglycerol + Glycerol 3-phosphate → CMP + H+ + Phosphatidylglycerophosphate (ditetradecanoyl, n-C14:0) in the cytosol. Phosphatidylglycerol synthase (n-C14:0), encoded by g.29103.CDS.1861.
- 1-octadecanoyl-sn-glycerol 3-phosphate + Stearoyl-CoA (n-C18:0CoA) → CoA + 1,2-dioctadecanoyl-sn-glycerol 3-phosphate in the cytosol. stearoyl-1-acylglycerol-3-phosphate O-acyltransferase, encoded by g.29103.CDS.1844.
- CTP + H+ + 1,2-dioctadecanoyl-sn-glycerol 3-phosphate → CDP-1,2-dioctadecanoylglycerol + Diphosphate in the cytosol. CDP-diacylglycerol synthetase (n-C18:0) (EC 2.7.7.41), encoded by g.29103.CDS.1504.
- CDP-1,2-dioctadecanoylglycerol + Glycerol 3-phosphate → CMP + H+ + Phosphatidylglycerophosphate (dioctadecanoyl, n-C18:0) in the cytosol. Phosphatidylglycerol synthase (n-C18:0) (EC 2.7.8.5), encoded by g.29103.CDS.1861.
- H2O + Phosphatidylglycerophosphate (dioctadecanoyl, n-C18:0) → Phosphatidylglycerol (dioctadecanoyl, n-C18:0) + phosphate in the cytosol. phosphatidylglycerol phosphate phosphatase (n-C18:0) (EC 3.1.3.27), encoded by unknown gene.
- 2 Phosphatidylglycerol (dioctadecanoyl, n-C18:0) ⇌ cardiolipin (tetraoctadecanoyl, n-C18:0) + Glycerol in the cytosol. stearoyl-cardiolipin synthase, encoded by unknown gene.
- 2 Phosphatidylglycerol (14-methyl-hexadecanoyl, anteiso-C17) ⇌ cardiolipin (14-methyl-hexadecanoyl, anteiso-C17) + Glycerol in the cytosol. anteisoheptadecanoyl-cardiolipin synthase, encoded by unknown gene.
- 2 Phosphatidylglycerol (15-methyl-hexadecanoyl, iso-C17) ⇌ cardiolipin (15-methyl-hexadecanoyl, iso-C17) + Glycerol in the cytosol. isoheptadecanoyl-cardiolipin synthase, encoded by unknown gene.
- ATP + Glycerol → ADP + Glycerol 3-phosphate + H+ in the cytosol. Glycerol Kinase (EC 2.7.1.30), encoded by g.29103.CDS.2275.
- Dodecanoyl-ACP (n-C12:0ACP) + Glycerol 3-phosphate → 1-acyl-sn-glycerol 3-phosphate(2-) + acyl carrier protein in the cytosol. glycerol-3-phosphate acyltransferase (C12:0) (EC 2.3.1.15), encoded by g.29103.CDS.1114 and g.29103.CDS.3016.
- 1-acyl-sn-glycerol 3-phosphate(2-) + Dodecanoyl-ACP (n-C12:0ACP) → acyl carrier protein + 1,2-didodecanoyl-sn-glycerol 3-phosphate in the cytosol. 1-tetradecanoyl-sn-glycerol 3-phosphate O-acyltransferase (n-C12:0) (EC 2.3.1.51), encoded by g.29103.CDS.1844.
- CTP + H+ + 1,2-didodecanoyl-sn-glycerol 3-phosphate → CDP-1,2-didodecanoylglycerol + Diphosphate in the cytosol. CDP-diacylglycerol synthetase (n-C12:0) (EC 2.7.7.41), encoded by g.29103.CDS.1504.
- CDP-1,2-didodecanoylglycerol + Glycerol 3-phosphate → CMP + H+ + Phosphatidylglycerophosphate (didodecanoyl, n-C12:0) in the cytosol. Phosphatidylglycerol synthase (n-C12:0) (EC 2.7.8.5), encoded by g.29103.CDS.1861.
- 1-acyl-sn-glycerol 3-phosphate(2-) + H2O → laurate + Glycerol 3-phosphate + H+ in the cytosol. Lysophospholipase L1 (2-acylglycerophosphotidate, n-C12:0), encoded by g.29103.CDS.665 or g.29103.CDS.2856.
- Glycerol 3-phosphate + Myristoyl-ACP (n-C14:0ACP) → 1-tetradecanoyl-sn-glycerol 3-phosphate + acyl carrier protein in the cytosol. glycerol-3-phosphate acyltransferase (C14:0) (EC 2.3.1.15), encoded by g.29103.CDS.3016 and g.29103.CDS.1114.
- 1-tetradecanoyl-sn-glycerol 3-phosphate + Myristoyl-ACP (n-C14:0ACP) → acyl carrier protein + 1,2-ditetradecanoyl-sn-glycerol 3-phosphate in the cytosol. 1-tetradecanoyl-sn-glycerol 3-phosphate O-acyltransferase (n-C14:0) (EC 2.3.1.51), encoded by g.29103.CDS.1844.
- 1-tetradecanoyl-sn-glycerol 3-phosphate + H2O → Glycerol 3-phosphate + H+ + tetradecanoate (n-C14:0) in the cytosol. Lysophospholipase L1 (2-acylglycerophosphotidate, n-C14:0), encoded by g.29103.CDS.665 or g.29103.CDS.2856.
- Glycerol 3-phosphate + cis-tetradec-7-enoyl-[acyl-carrier protein] (n-C14:1) → 1-tetradec-7-enoyl-sn-glycerol 3-phosphate + acyl carrier protein in the cytosol. glycerol-3-phosphate acyltransferase (C14:1) (EC 2.3.1.15), encoded by g.29103.CDS.1114 and g.29103.CDS.3016.
- 1-tetradec-7-enoyl-sn-glycerol 3-phosphate + cis-tetradec-7-enoyl-[acyl-carrier protein] (n-C14:1) → acyl carrier protein + 1,2-ditetradec-7-enoyl-sn-glycerol 3-phosphate in the cytosol. 1-tetradec-7-enoyl-sn-glycerol 3-phosphate O-acyltransferase (n-C14:1) (EC 2.3.1.51), encoded by g.29103.CDS.1844.
- CTP + H+ + 1,2-ditetradec-7-enoyl-sn-glycerol 3-phosphate → CDP-1,2-ditetradec-7-enoylglycerol + Diphosphate in the cytosol. CDP-diacylglycerol synthetase (n-C14:1) (EC 2.7.7.41), encoded by g.29103.CDS.1504.
- CDP-1,2-ditetradec-7-enoylglycerol + Glycerol 3-phosphate → CMP + H+ + Phosphatidylglycerophosphate (ditetradec-7-enoyl, n-C14:1) in the cytosol. Phosphatidylglycerol synthase (n-C14:1), encoded by g.29103.CDS.1861.
- 1-tetradec-7-enoyl-sn-glycerol 3-phosphate + H2O → Glycerol 3-phosphate + H+ + tetradecenoate (n-C14:1) in the cytosol. Lysophospholipase L1 (2-acylglycerophosphotidate, n-C14:1), encoded by g.29103.CDS.665 or g.29103.CDS.2856.
- Glycerol 3-phosphate + Palmitoyl-ACP (n-C16:0ACP) → 1-hexadecanoyl-sn-glycerol 3-phosphate + acyl carrier protein in the cytosol. glycerol-3-phosphate acyltransferase (C16:0) (EC 2.3.1.15), encoded by g.29103.CDS.3016 and g.29103.CDS.1114.
- 1-hexadecanoyl-sn-glycerol 3-phosphate + Palmitoyl-CoA (n-C16:0CoA) → CoA + 1,2-dihexadecanoyl-sn-glycerol 3-phosphate in the cytosol. palmitoyl-1-acylglycerol-3-phosphate O-acyltransferase, encoded by g.29103.CDS.1844.
- CTP + H+ + 1,2-dihexadecanoyl-sn-glycerol 3-phosphate → CDP-1,2-dihexadecanoylglycerol + Diphosphate in the cytosol. CDP-diacylglycerol synthetase (n-C16:0) (EC 2.7.7.41), encoded by g.29103.CDS.1504.
- CDP-1,2-dihexadecanoylglycerol + Glycerol 3-phosphate → CMP + H+ + Phosphatidylglycerophosphate (dihexadecanoyl, n-C16:0) in the cytosol. Phosphatidylglycerol synthase (n-C16:0) (EC 2.7.8.5), encoded by g.29103.CDS.1861.
- 1-hexadecanoyl-sn-glycerol 3-phosphate + Palmitoyl-ACP (n-C16:0ACP) → acyl carrier protein + 1,2-dihexadecanoyl-sn-glycerol 3-phosphate in the cytosol. 1-hexadecanoyl-sn-glycerol 3-phosphate O-acyltransferase (n-C16:0) (EC 2.3.1.51), encoded by g.29103.CDS.1844.
- 1-hexadecanoyl-sn-glycerol 3-phosphate + H2O → Glycerol 3-phosphate + H+ + Hexadecanoate (n-C16:0) in the cytosol. Lysophospholipase L1 (2-acylglycerophosphotidate, n-C16:0), encoded by g.29103.CDS.665 or g.29103.CDS.2856.
- Glycerol 3-phosphate + cis-hexadec-9-enoyl-[acyl-carrier protein] (n-C16:1) → 1-hexadec-9-enoyl-sn-glycerol 3-phosphate + acyl carrier protein in the cytosol. glycerol-3-phosphate acyltransferase (C16:1) (EC 2.3.1.15), encoded by g.29103.CDS.1114 and g.29103.CDS.3016.
- 1-hexadec-9-enoyl-sn-glycerol 3-phosphate + cis-hexadec-9-enoyl-[acyl-carrier protein] (n-C16:1) → acyl carrier protein + 1,2-dihexadec-9-enoyl-sn-glycerol 3-phosphate in the cytosol. 1-hexadec-7-enoyl-sn-glycerol 3-phosphate O-acyltransferase (n-C16:1) (EC 2.3.1.51), encoded by g.29103.CDS.1844.
- CTP + H+ + 1,2-dihexadec-9-enoyl-sn-glycerol 3-phosphate → CDP-1,2-dihexadec-9-enoylglycerol + Diphosphate in the cytosol. CDP-diacylglycerol synthetase (n-C16:1) (EC 2.7.7.41), encoded by g.29103.CDS.1504.
- CDP-1,2-dihexadec-9-enoylglycerol + Glycerol 3-phosphate → CMP + H+ + Phosphatidylglycerophosphate (dihexadec-9-enoyl, n-C16:1) in the cytosol. Phosphatidylglycerol synthase (n-C16:1) (EC 2.7.8.5), encoded by g.29103.CDS.1861.
- 1-hexadec-9-enoyl-sn-glycerol 3-phosphate + H2O → Glycerol 3-phosphate + H+ + Hexadecenoate (n-C16:1) in the cytosol. Lysophospholipase L1 (2-acylglycerophosphotidate, n-C16:1), encoded by g.29103.CDS.665 or g.29103.CDS.2856.
- Glycerol 3-phosphate + Octadecanoyl-ACP (n-C18:0ACP) → 1-octadecanoyl-sn-glycerol 3-phosphate + acyl carrier protein in the cytosol. glycerol-3-phosphate acyltransferase (C18:0) (EC 2.3.1.15), encoded by g.29103.CDS.3016 and g.29103.CDS.1114.
- 1-octadecanoyl-sn-glycerol 3-phosphate + Octadecanoyl-ACP (n-C18:0ACP) → acyl carrier protein + 1,2-dioctadecanoyl-sn-glycerol 3-phosphate in the cytosol. 1-octadecanoyl-sn-glycerol 3-phosphate O-acyltransferase (n-C18:0) (EC 2.3.1.51), encoded by g.29103.CDS.1844.
- 1-octadecanoyl-sn-glycerol 3-phosphate + H2O → Glycerol 3-phosphate + H+ + octadecanoate (n-C18:0) in the cytosol. Lysophospholipase L1 (2-acylglycerophosphotidate, n-C18:0), encoded by g.29103.CDS.665 or g.29103.CDS.2856.
- Glycerol 3-phosphate + cis-octadec-11-enoyl-[acyl-carrier protein] (n-C18:1) → 1-octadec-11-enoyl-sn-glycerol 3-phosphate + acyl carrier protein in the cytosol. glycerol-3-phosphate acyltransferase (C18:1) (EC 2.3.1.15), encoded by g.29103.CDS.1114 and g.29103.CDS.3016.
- 1-octadec-11-enoyl-sn-glycerol 3-phosphate + cis-octadec-11-enoyl-[acyl-carrier protein] (n-C18:1) → acyl carrier protein + 1,2-dioctadec-11-enoyl-sn-glycerol 3-phosphate in the cytosol. 1-octadec-7-enoyl-sn-glycerol 3-phosphate O-acyltransferase (n-C18:1) (EC 2.3.1.51), encoded by g.29103.CDS.1844.
- CTP + H+ + 1,2-dioctadec-11-enoyl-sn-glycerol 3-phosphate → CDP-1,2-dioctadec-11-enoylglycerol + Diphosphate in the cytosol. CDP-diacylglycerol synthetase (n-C18:1) (EC 2.7.7.41), encoded by g.29103.CDS.1504.
- CDP-1,2-dioctadec-11-enoylglycerol + Glycerol 3-phosphate → CMP + H+ + Phosphatidylglycerophosphate (dioctadec-11-enoyl, n-C18:1) in the cytosol. Phosphatidylglycerol synthase (n-C18:1) (EC 2.7.8.5), encoded by g.29103.CDS.1861.
- 1-octadec-11-enoyl-sn-glycerol 3-phosphate + H2O → Glycerol 3-phosphate + H+ + octadecenoate (n-C18:1) in the cytosol. Lysophospholipase L1 (2-acylglycerophosphotidate, n-C18:1), encoded by g.29103.CDS.665 or g.29103.CDS.2856.
- fa4coa,Anteiso-C15:0 CoA Anteisopentadecanoyl-CoA + Glycerol 3-phosphate + H+ → 1-anteisopentadecanoyl-sn-glycerol 3-phosphate (12-methyl-tetradecanoyl, anteiso-C15) + CoA in the cytosol. anteisopentadecanoyl-glycerol-3-phosphate O-acyltransferase, encoded by g.29103.CDS.3016 and g.29103.CDS.1114.
- 1-anteisopentadecanoyl-sn-glycerol 3-phosphate (12-methyl-tetradecanoyl, anteiso-C15) + fa4coa,Anteiso-C15:0 CoA Anteisopentadecanoyl-CoA → CoA + H+ + 1,2-dianteisopentadecanoyl-sn-glycerol 3-phosphate (12-methyl-tetradecanoyl, anteiso-C15) in the cytosol. anteisopentadecanoyl-1-acylglycerol-3-phosphate O-acyltransferase, encoded by g.29103.CDS.1844.
- CTP + H+ + 1,2-dianteisopentadecanoyl-sn-glycerol 3-phosphate (12-methyl-tetradecanoyl, anteiso-C15) → CDP-1,2-dianteisopentadecanoylglycerol (12-methyl-tetradecanoyl, anteiso-C15) + Diphosphate in the cytosol. anteisopentadecanoyl-phosphatidate cytidylyltransferase, encoded by g.29103.CDS.1504.
- CDP-1,2-dianteisopentadecanoylglycerol (12-methyl-tetradecanoyl, anteiso-C15) + Glycerol 3-phosphate → CMP + H+ + Phosphatidylglycerophosphate (12-methyl-tetradecanoyl, anteiso-C15) in the cytosol. anteisopentadecanoyl-CDPdiacylglycerolsn-glycerol-3-phosphate 3-phosphatidyltransferase, encoded by g.29103.CDS.1861.
- fa12coa,Anteiso-C17:0 CoA Anteisoheptadecanoyl-CoA + Glycerol 3-phosphate → 1-anteisoheptadecanoyl-sn-glycerol 3-phosphate (14-methyl-hexadecanoyl, anteiso-C17) + CoA in the cytosol. anteisoheptadecanoyl-glycerol-3-phosphate O-acyltransferase, encoded by g.29103.CDS.1114 and g.29103.CDS.3016.
- 1-anteisoheptadecanoyl-sn-glycerol 3-phosphate (14-methyl-hexadecanoyl, anteiso-C17) + fa12coa,Anteiso-C17:0 CoA Anteisoheptadecanoyl-CoA → CoA + 1,2-dianteisoheptadecanoyl-sn-glycerol 3-phosphate (14-methyl-hexadecanoyl, anteiso-C17) in the cytosol. anteisoheptadecanoyl-1-acylglycerol-3-phosphate O-acyltransferase, encoded by g.29103.CDS.1844.
- CTP + H+ + 1,2-dianteisoheptadecanoyl-sn-glycerol 3-phosphate (14-methyl-hexadecanoyl, anteiso-C17) → CDP-1,2-dianteisoheptadecanoylglycerol (14-methyl-hexadecanoyl, anteiso-C17) + Diphosphate in the cytosol. anteisoheptadecanoyl-phosphatidate cytidylyltransferase, encoded by g.29103.CDS.1504.
- CDP-1,2-dianteisoheptadecanoylglycerol (14-methyl-hexadecanoyl, anteiso-C17) + Glycerol 3-phosphate → CMP + H+ + Phosphatidylglycerophosphate (14-methyl-hexadecanoyl, anteiso-C17) in the cytosol. anteisoheptadecanoyl-CDPdiacylglycerolsn-glycerol-3-phosphate 3-phosphatidyltransferase, encoded by g.29103.CDS.1861.
- H2O + Phosphatidylglycerophosphate (14-methyl-hexadecanoyl, anteiso-C17) → Phosphatidylglycerol (14-methyl-hexadecanoyl, anteiso-C17) + phosphate in the cytosol. anteisoheptadecanoyl-Phosphatidylglycerophosphate phosphohydrolase, encoded by unknown gene.
- CDP-1,2-dianteisoheptadecanoylglycerol (14-methyl-hexadecanoyl, anteiso-C17) + L-serine → CMP + H+ + Phosphatidylserine (14-methyl-hexadecanoyl, anteiso-C17) in the cytosol. anteisoheptadecanoyl-CDPdiacylglycerol-serine O-phosphatidyltransferase, encoded by unknown gene.
- H+ + Phosphatidylserine (14-methyl-hexadecanoyl, anteiso-C17) → CO2 + Phosphatidylethanolamine (14-methyl-hexadecanoyl, anteiso-C17) in the cytosol. anteisoheptadecanoyl-phosphatidylserine decarboxylase, encoded by unknown gene.
- Glycerol 3-phosphate + H+ + fa1coa,Iso-C14:0 CoA Isotetradecanoyl-CoA → 1-isotetradecanoyl-sn-glycerol 3-phosphate (12-methyl-tridecanoyl, iso-C14) + CoA in the cytosol. isotetradecanoyl-glycerol-3-phosphate O-acyltransferase, encoded by g.29103.CDS.3016 and g.29103.CDS.1114.
- 1-isotetradecanoyl-sn-glycerol 3-phosphate (12-methyl-tridecanoyl, iso-C14) + fa1coa,Iso-C14:0 CoA Isotetradecanoyl-CoA → CoA + H+ + 1,2-diisotetradecanoyl-sn-glycerol 3-phosphate (12-methyl-tridecanoyl, iso-C14) in the cytosol. isotetradecanoyl-1-acylglycerol-3-phosphate O-acyltransferase, encoded by g.29103.CDS.1844.
- CTP + H+ + 1,2-diisotetradecanoyl-sn-glycerol 3-phosphate (12-methyl-tridecanoyl, iso-C14) → CDP-1,2-diisotetradecanoylglycerol (12-methyl-tridecanoyl, iso-C14) + Diphosphate in the cytosol. isotetradecanoyl-phosphatidate cytidylyltransferase, encoded by g.29103.CDS.1504.
- CDP-1,2-diisotetradecanoylglycerol (12-methyl-tridecanoyl, iso-C14) + Glycerol 3-phosphate → CMP + H+ + Phosphatidylglycerophosphate (12-methyltridecanoyl, iso-C14) in the cytosol. isotetradecanoyl-CDPdiacylglycerolsn-glycerol-3-phosphate 3-phosphatidyltransferase, encoded by g.29103.CDS.1861.
- Glycerol 3-phosphate + H+ + fa3coa,Iso-C15:0 CoA Isopentadecanoyl-CoA → 1-isopentadecanoyl-sn-glycerol 3-phosphate (13-methyl-tetradecanoyl, iso-C15) + CoA in the cytosol. isopentadecanoyl-glycerol-3-phosphate O-acyltransferase, encoded by g.29103.CDS.3016 and g.29103.CDS.1114.
- 1-isopentadecanoyl-sn-glycerol 3-phosphate (13-methyl-tetradecanoyl, iso-C15) + fa3coa,Iso-C15:0 CoA Isopentadecanoyl-CoA → CoA + H+ + 1,2-diisopentadecanoyl-sn-glycerol 3-phosphate (13-methyl-tetradecanoyl, iso-C15) in the cytosol. isopentadecanoyl-1-acylglycerol-3-phosphate O-acyltransferase, encoded by g.29103.CDS.1844.
- CTP + H+ + 1,2-diisopentadecanoyl-sn-glycerol 3-phosphate (13-methyl-tetradecanoyl, iso-C15) → CDP-1,2-diisopentadecanoylglycerol (13-methyl-tetradecanoyl, iso-C15) + Diphosphate in the cytosol. isopentadecanoyl-phosphatidate cytidylyltransferase, encoded by g.29103.CDS.1504.
- CDP-1,2-diisopentadecanoylglycerol (13-methyl-tetradecanoyl, iso-C15) + Glycerol 3-phosphate → CMP + H+ + Phosphatidylglycerophosphate (13-methyltetradecanoyl, iso-C15) in the cytosol. isopentadecanoyl-CDPdiacylglycerolsn-glycerol-3-phosphate 3-phosphatidyltransferase, encoded by g.29103.CDS.1861.
- Glycerol 3-phosphate + H+ + fa6coa,Iso-C16:0 CoA Isohexadecanoyl-CoA → 1-isohexadecanoyl-sn-glycerol 3-phosphate (14-methyl-pentadecanoyl, iso-C16) + CoA in the cytosol. isohexadecanoyl-glycerol-3-phosphate O-acyltransferase, encoded by g.29103.CDS.1114 and g.29103.CDS.3016.
- 1-isohexadecanoyl-sn-glycerol 3-phosphate (14-methyl-pentadecanoyl, iso-C16) + fa6coa,Iso-C16:0 CoA Isohexadecanoyl-CoA → CoA + H+ + 1,2-diisohexadecanoyl-sn-glycerol 3-phosphate (14-methyl-pentadecanoyl, iso-C16) in the cytosol. isohexadecanoyl-1-acylglycerol-3-phosphate O-acyltransferase, encoded by g.29103.CDS.1844.
- CTP + H+ + 1,2-diisohexadecanoyl-sn-glycerol 3-phosphate (14-methyl-pentadecanoyl, iso-C16) → CDP-1,2-diisohexadecanoylglycerol (14-methyl-pentadecanoyl, iso-C16) + Diphosphate in the cytosol. isohexadecanoyl-phosphatidate cytidylyltransferase, encoded by g.29103.CDS.1504.
- CDP-1,2-diisohexadecanoylglycerol (14-methyl-pentadecanoyl, iso-C16) + Glycerol 3-phosphate → CMP + H+ + Phosphatidylglycerophosphate (14-methylpentadecanoyl, iso-C16) in the cytosol. isohexadecanoyl-CDPdiacylglycerolsn-glycerol-3-phosphate 3-phosphatidyltransferase, encoded by g.29103.CDS.1861.
- Glycerol 3-phosphate + fa11coa, Iso-C17:0 CoA Isoheptadecanoyl-CoA → 1-isoheptadecanoyl-sn-glycerol 3-phosphate (15-methyl-hexadecanoyl, iso-C17) + CoA in the cytosol. isoheptadecanoyl-glycerol-3-phosphate O-acyltransferase, encoded by g.29103.CDS.1114 and g.29103.CDS.3016.
- 1-isoheptadecanoyl-sn-glycerol 3-phosphate (15-methyl-hexadecanoyl, iso-C17) + fa11coa, Iso-C17:0 CoA Isoheptadecanoyl-CoA → CoA + 1,2-diisoheptadecanoyl-sn-glycerol 3-phosphate (15-methyl-hexadecanoyl, iso-C17) in the cytosol. isoheptadecanoyl-1-acylglycerol-3-phosphate O-acyltransferase, encoded by g.29103.CDS.1844.
- CTP + H+ + 1,2-diisoheptadecanoyl-sn-glycerol 3-phosphate (15-methyl-hexadecanoyl, iso-C17) → CDP-1,2-diisoheptadecanoylglycerol (15-methyl-hexadecanoyl, iso-C17) + Diphosphate in the cytosol. isoheptadecanoyl-phosphatidate cytidylyltransferase, encoded by g.29103.CDS.1504.
- CDP-1,2-diisoheptadecanoylglycerol (15-methyl-hexadecanoyl, iso-C17) + Glycerol 3-phosphate → CMP + H+ + Phosphatidylglycerophosphate (15-methyl-hexadecanoyl, iso-C17) in the cytosol. isoheptadecanoyl-CDPdiacylglycerolsn-glycerol-3-phosphate 3-phosphatidyltransferase, encoded by g.29103.CDS.1861.
- H2O + Phosphatidylglycerophosphate (15-methyl-hexadecanoyl, iso-C17) → Phosphatidylglycerol (15-methyl-hexadecanoyl, iso-C17) + phosphate in the cytosol. isoheptadecanoyl-Phosphatidylglycerophosphate phosphohydrolase, encoded by unknown gene.
- CDP-1,2-diisoheptadecanoylglycerol (15-methyl-hexadecanoyl, iso-C17) + L-serine → CMP + H+ + Phosphatidylserine (15-methyl-hexadecanoyl, iso-C17) in the cytosol. isoheptadecanoyl-CDPdiacylglycerol-serine O-phosphatidyltransferase, encoded by unknown gene.
- H+ + Phosphatidylserine (15-methyl-hexadecanoyl, iso-C17) → CO2 + Phosphatidylethanolamine (15-methyl-hexadecanoyl, iso-C17) in the cytosol. isoheptadecanoyl-phosphatidylserine decarboxylase, encoded by unknown gene.
- Glycerol 3-phosphate + NAD+ ⇌ Dihydroxyacetone phosphate + H+ + NADH in the cytosol. Glycerol-3-Phosphate Dehydrogenase (NAD) (EC 1.1.1.8, 1.1.1.94), encoded by g.29103.CDS.2737 or g.29103.CDS.2737.
- Dihydroxyacetone phosphate + H2O → glycerone + phosphate in the cytosol. Alkaline Phosphatase (EC 3.1.3, 3.1.3.1, 3.1.3.2), encoded by g.29103.CDS.3045 or g.29103.CDS.763.
- Glycerol 3-phosphate + NADP+ ⇌ Dihydroxyacetone phosphate + H+ + NADPH in the cytosol. glycerol-3-phosphate dehydrogenase (NADP) (EC 1.1.1.94), encoded by g.29103.CDS.2737 or g.29103.CDS.2737.
- CDP-1,2-dioctadecanoylglycerol + L-serine → CMP + H+ + phosphatidylserine (dioctadecanoyl, n-C18:0) in the cytosol. Phosphatidylserine syntase (n-C18:0) (EC 2.7.8.8), encoded by unknown gene.
- H+ + phosphatidylserine (dioctadecanoyl, n-C18:0) → CO2 + phosphatidylethanolamine (dioctadecanoyl, n-C18:0) in the cytosol. Phosphatidylserine decarboxylase (n-C18:0) (EC 4.1.1.65), encoded by unknown gene.
- sn-Glycero-3-phosphocholine + H2O → Choline + Glycerol 3-phosphate + H+ in the cytosol. Glycerophosphodiester Phosphodiesterase (Glycerophosphocholine) (EC 3.1.4.2, 3.1.4.46), encoded by g.29103.CDS.1094 or g.29103.CDS.2723.
- 1-Acyl-sn-glycero-3-phosphoethanolamine (n-C12:0) + H2O → laurate + sn-Glycero-3-phosphoethanolamine + H+ in the cytosol. Lysophospholipase L1 (2-acylglycerophosphoethanolamine, n-C12:0), encoded by g.29103.CDS.665 or g.29103.CDS.2856.
- sn-Glycero-3-phosphoethanolamine + H2O → Ethanolamine + Glycerol 3-phosphate + H+ in the cytosol. Glycerophosphodiester phosphodiesterase (Glycerophosphoethanolamine) (EC 3.1.4.2, 3.1.4.46), encoded by g.29103.CDS.2723 or g.29103.CDS.1094.
- 1-Acyl-sn-glycero-3-phosphoethanolamine (n-C14:0) + H2O → sn-Glycero-3-phosphoethanolamine + H+ + tetradecanoate (n-C14:0) in the cytosol. Lysophospholipase L1 (2-acylglycerophosphoethanolamine, n-C14:0), encoded by g.29103.CDS.665 or g.29103.CDS.2856.
- 1-Acyl-sn-glycero-3-phosphoethanolamine (n-C14:1) + H2O → sn-Glycero-3-phosphoethanolamine + H+ + tetradecenoate (n-C14:1) in the cytosol. Lysophospholipase L1 (2-acylglycerophosphoethanolamine, n-C14:1), encoded by g.29103.CDS.665 or g.29103.CDS.2856.
- 1-Acyl-sn-glycero-3-phosphoethanolamine (n-C16:0) + H2O → sn-Glycero-3-phosphoethanolamine + H+ + Hexadecanoate (n-C16:0) in the cytosol. Lysophospholipase L1 (2-acylglycerophosphoethanolamine, n-C16:0), encoded by g.29103.CDS.665 or g.29103.CDS.2856.
- 1-Acyl-sn-glycero-3-phosphoethanolamine (n-C16:1) + H2O → sn-Glycero-3-phosphoethanolamine + H+ + Hexadecenoate (n-C16:1) in the cytosol. Lysophospholipase L1 (2-acylglycerophosphoethanolamine, n-C16:1), encoded by g.29103.CDS.665 or g.29103.CDS.2856.
- 1-Acyl-sn-glycero-3-phosphoethanolamine (n-C18:0) + H2O → sn-Glycero-3-phosphoethanolamine + H+ + octadecanoate (n-C18:0) in the cytosol. Lysophospholipase L1 (2-acylglycerophosphoethanolamine, n-C18:0), encoded by g.29103.CDS.665 or g.29103.CDS.2856.
- 1-Acyl-sn-glycero-3-phosphoethanolamine (n-C18:1) + H2O → sn-Glycero-3-phosphoethanolamine + H+ + octadecenoate (n-C18:1) in the cytosol. Lysophospholipase L1 (2-acylglycerophosphoethanolamine, n-C18:1), encoded by g.29103.CDS.665 or g.29103.CDS.2856.
- 1-Acyl-sn-glycero-3-phosphoglycerol (n-C12:0) + H2O → laurate + Glycerophosphoglycerol + H+ in the cytosol. Lysophospholipase L1 (2-acylglycerophosphoglycerol, n-C12:0), encoded by g.29103.CDS.665 or g.29103.CDS.2856.
- Glycerophosphoglycerol + H2O → Glycerol 3-phosphate + Glycerol + H+ in the cytosol. Glycerophosphodiester phosphodiesterase (Glycerophosphoglycerol) (EC 3.1.4.46), encoded by g.29103.CDS.1094 or g.29103.CDS.2723.
- 1-Acyl-sn-glycero-3-phosphoglycerol (n-C14:0) + H2O → Glycerophosphoglycerol + H+ + tetradecanoate (n-C14:0) in the cytosol. Lysophospholipase L1 (2-acylglycerophosphoglycerol, n-C14:0), encoded by g.29103.CDS.665 or g.29103.CDS.2856.
- 1-Acyl-sn-glycero-3-phosphoglycerol (n-C14:1) + H2O → Glycerophosphoglycerol + H+ + tetradecenoate (n-C14:1) in the cytosol. Lysophospholipase L1 (2-acylglycerophosphoglycerol, n-C14:1), encoded by g.29103.CDS.665 or g.29103.CDS.2856.
- 1-Acyl-sn-glycero-3-phosphoglycerol (n-C16:0) + H2O → Glycerophosphoglycerol + H+ + Hexadecanoate (n-C16:0) in the cytosol. Lysophospholipase L1 (2-acylglycerophosphoglycerol, n-C16:0), encoded by g.29103.CDS.665 or g.29103.CDS.2856.
- 1-Acyl-sn-glycero-3-phosphoglycerol (n-C16:1) + H2O → Glycerophosphoglycerol + H+ + Hexadecenoate (n-C16:1) in the cytosol. Lysophospholipase L1 (2-acylglycerophosphoglycerol, n-C16:1), encoded by g.29103.CDS.665 or g.29103.CDS.2856.
- 1-Acyl-sn-glycero-3-phosphoglycerol (n-C18:0) + H2O → Glycerophosphoglycerol + H+ + octadecanoate (n-C18:0) in the cytosol. Lysophospholipase L1 (2-acylglycerophosphoglycerol, n-C18:0), encoded by g.29103.CDS.665 or g.29103.CDS.2856.
- 1-Acyl-sn-glycero-3-phosphoglycerol (n-C18:1) + H2O → Glycerophosphoglycerol + H+ + octadecenoate (n-C18:1) in the cytosol. Lysophospholipase L1 (2-acylglycerophosphoglycerol, n-C18:1), encoded by g.29103.CDS.665 or g.29103.CDS.2856.
- 2-dodecanoyl-sn-glycerol 3-phosphate + H2O → laurate + Glycerol 3-phosphate + 2 H+ in the cytosol. Lysophospholipase L2 (2-acylglycerophosphotidate, n-C12:0) (EC 3.1.1.5), encoded by g.29103.CDS.665 or g.29103.CDS.2856.
- 2-tetradecanoyl-sn-glycerol 3-phosphate + H2O → Glycerol 3-phosphate + 2 H+ + tetradecanoate (n-C14:0) in the cytosol. Lysophospholipase L2 (2-acylglycerophosphotidate, n-C14:0) (EC 3.1.1.5), encoded by g.29103.CDS.665 or g.29103.CDS.2856.
- 2-tetradec-7-enoyl-sn-glycerol 3-phosphate + H2O → Glycerol 3-phosphate + 2 H+ + tetradecenoate (n-C14:1) in the cytosol. Lysophospholipase L2 (2-acylglycerophosphotidate, n-C14:1) (EC 3.1.1.5), encoded by g.29103.CDS.665 or g.29103.CDS.2856.
- 2-hexadecanoyl-sn-glycerol 3-phosphate + H2O → Glycerol 3-phosphate + 2 H+ + Hexadecanoate (n-C16:0) in the cytosol. Lysophospholipase L2 (2-acylglycerophosphotidate, n-C16:0) (EC 3.1.1.5), encoded by g.29103.CDS.665 or g.29103.CDS.2856.
- 2-hexadec-9-enoyl-sn-glycerol 3-phosphate + H2O → Glycerol 3-phosphate + 2 H+ + Hexadecenoate (n-C16:1) in the cytosol. Lysophospholipase L2 (2-acylglycerophosphotidate, n-C16:1), encoded by g.29103.CDS.665 or g.29103.CDS.2856.
- 2-octadecanoyl-sn-glycerol 3-phosphate + H2O → Glycerol 3-phosphate + 2 H+ + octadecanoate (n-C18:0) in the cytosol. Lysophospholipase L2 (2-acylglycerophosphotidate, n-C18:0) (EC 3.1.1.5), encoded by g.29103.CDS.665 or g.29103.CDS.2856.
- 2-octadec-11-enoyl-sn-glycerol 3-phosphate + H2O → Glycerol 3-phosphate + 2 H+ + octadecenoate (n-C18:1) in the cytosol. Lysophospholipase L2 (2-acylglycerophosphotidate, n-C18:1), encoded by g.29103.CDS.665 or g.29103.CDS.2856.
- 2-Acyl-sn-glycero-3-phosphoethanolamine (n-C12:0) + H2O → laurate + sn-Glycero-3-phosphoethanolamine + H+ in the cytosol. Lysophospholipase L2 (2-acylglycerophosphoethanolamine, n-C12:0), encoded by g.29103.CDS.665 or g.29103.CDS.2856.
- 2-Acyl-sn-glycero-3-phosphoethanolamine (n-C14:0) + H2O → sn-Glycero-3-phosphoethanolamine + H+ + tetradecanoate (n-C14:0) in the cytosol. Lysophospholipase L2 (2-acylglycerophosphoethanolamine, n-C14:0), encoded by g.29103.CDS.665 or g.29103.CDS.2856.
- 2-Acyl-sn-glycero-3-phosphoethanolamine (n-C14:1) + H2O → sn-Glycero-3-phosphoethanolamine + H+ + tetradecenoate (n-C14:1) in the cytosol. Lysophospholipase L2 (2-acylglycerophosphoethanolamine, n-C14:1), encoded by g.29103.CDS.665 or g.29103.CDS.2856.
- 2-Acyl-sn-glycero-3-phosphoethanolamine (n-C16:0) + H2O → sn-Glycero-3-phosphoethanolamine + H+ + Hexadecanoate (n-C16:0) in the cytosol. Lysophospholipase L2 (2-acylglycerophosphoethanolamine, n-C16:0) (EC 3.1.1.5), encoded by g.29103.CDS.665 or g.29103.CDS.2856.
- 2-Acyl-sn-glycero-3-phosphoethanolamine (n-C16:1) + H2O → sn-Glycero-3-phosphoethanolamine + H+ + Hexadecenoate (n-C16:1) in the cytosol. Lysophospholipase L2 (2-acylglycerophosphoethanolamine, n-C16:1), encoded by g.29103.CDS.665 or g.29103.CDS.2856.
- 2-Acyl-sn-glycero-3-phosphoethanolamine (n-C18:0) + H2O → sn-Glycero-3-phosphoethanolamine + H+ + octadecanoate (n-C18:0) in the cytosol. Lysophospholipase L2 (2-acylglycerophosphoethanolamine, n-C18:0) (EC 3.1.1.5), encoded by g.29103.CDS.665 or g.29103.CDS.2856.
- 2-Acyl-sn-glycero-3-phosphoethanolamine (n-C18:1) + H2O → sn-Glycero-3-phosphoethanolamine + H+ + octadecenoate (n-C18:1) in the cytosol. Lysophospholipase L2 (2-acylglycerophosphoethanolamine, n-C18:1), encoded by g.29103.CDS.665 or g.29103.CDS.2856.
- 2-Acyl-sn-glycero-3-phosphoglycerol (n-C12:0) + H2O → laurate + Glycerophosphoglycerol + H+ in the cytosol. Lysophospholipase L2 (2-acylglycerophosphoglycerol, n-C12:0), encoded by g.29103.CDS.665 or g.29103.CDS.2856.
- 2-Acyl-sn-glycero-3-phosphoglycerol (n-C14:0) + H2O → Glycerophosphoglycerol + H+ + tetradecanoate (n-C14:0) in the cytosol. Lysophospholipase L2 (2-acylglycerophosphoglycerol, n-C14:0), encoded by g.29103.CDS.665 or g.29103.CDS.2856.
- 2-Acyl-sn-glycero-3-phosphoglycerol (n-C14:1) + H2O → Glycerophosphoglycerol + H+ + tetradecenoate (n-C14:1) in the cytosol. Lysophospholipase L2 (2-acylglycerophosphoglycerol, n-C14:1), encoded by g.29103.CDS.665 or g.29103.CDS.2856.
- 2-Acyl-sn-glycero-3-phosphoglycerol (n-C16:0) + H2O → Glycerophosphoglycerol + H+ + Hexadecanoate (n-C16:0) in the cytosol. Lysophospholipase L2 (2-acylglycerophosphoglycerol, n-C16:0), encoded by g.29103.CDS.665 or g.29103.CDS.2856.
- 2-Acyl-sn-glycero-3-phosphoglycerol (n-C16:1) + H2O → Glycerophosphoglycerol + H+ + Hexadecenoate (n-C16:1) in the cytosol. Lysophospholipase L2 (2-acylglycerophosphoglycerol, n-C16:1), encoded by g.29103.CDS.665 or g.29103.CDS.2856.
- 2-Acyl-sn-glycero-3-phosphoglycerol (n-C18:0) + H2O → Glycerophosphoglycerol + H+ + octadecanoate (n-C18:0) in the cytosol. Lysophospholipase L2 (2-acylglycerophosphoglycerol, n-C18:0), encoded by g.29103.CDS.665 or g.29103.CDS.2856.
- 2-Acyl-sn-glycero-3-phosphoglycerol (n-C18:1) + H2O → Glycerophosphoglycerol + H+ + octadecenoate (n-C18:1) in the cytosol. Lysophospholipase L2 (2-acylglycerophosphoglycerol, n-C18:1), encoded by g.29103.CDS.665 or g.29103.CDS.2856.
- CTP + O-phosphonatoethanaminium(1-) + H+ → CDP-ethanolamine(1-) + Diphosphate in the cytosol. Phosphoethanolamine Cytidyltransferase (EC 2.7.7.14), encoded by g.29103.CDS.1130.

Subsystem: Glycerophospholipid metabolism